Cardiolipin Biosynthesis CL(15:0/15:1(9Z)/16:0/20:1(13Z)) (SMP0010785, PW011643)

Organism: Saccharomyces cerevisiae
Category: Metabolite Pathway / Metabolic

Summary:
The biosynthesis of cardiolipin (CL) begins in the endoplasmic reticulum. Glycerone phosphate interacts with an NADPH resulting in the release of NADP and glycerol 3-phosphate. Glycerol 3-phosphate reacts with glycerol-3-phosphate O-acyltransferase resulting in the release of 1-acyl-sn-glycerol 3-phosphate (lysophosphatidic acid or LysoPA). The resulting compound reacts with an acyl-CoA via lysophosphatidate acyltransferase, resulting in the release of a phosphatidic acid (PA or 1,2-diacyl-sn-glycerol 3-phosphate). Phosphatidic acid is transported to the mitochondrial outer membrane. Once in, it gets transported into the mitochondrial inner membrane. The phosphatidic acid reacts with cytidine triphosphate through a phosphatidate cytidyltransferase resulting in the release of a CDP-diacylglycerol (CDP-DG). The resulting compound reacts with a glycerol 3-phosphate through a CDP-diacylglycerol-glycerol-3-phosphate 3-phosphatidyltransferase resulting in the release of cytidine monophosphate and phosphatidylglycerophosphate (PGP). PGP reacts with phosphatidylglycerophosphatase GEP4 resulting in the release of phosphatidylglycerol (PG). PG reacts with a CDP-DG through a cardiolipin synthase resulting in the release of CL and cytidine monophosphate. Cardiolipin remodelling begins with the removal of an acyl chain to form 1-monolysocardiolipin (1-MLCL) via the lipase Cld1p. This is followed by the enzyme Taz1p transferring an acyl chain from a phospholipid (e.g. phosphatidylcholine) to reform cardiolipin.

Reactions:
1. Hydrogen Ion + Glycerone phosphate + NADPH => NADP + Glycerol 3-phosphate
2. (2E)-Hexadecenoyl-CoA + Glycerol 3-phosphate => Coenzyme A + 1-palmitoylglycerol 3-phosphate; catalyst: Glycerol-3-phosphate O-acyltransferase (GPT2, SCT1)
3. Palmityl-CoA + 1-palmitoylglycerol 3-phosphate => Coenzyme A + PA(15:0/15:1(9Z)); catalyst: oleoyl-CoA: lysophosphatidate acyltransferase (LOA1, ALE1, TGL4, SLC1, TGL5)
4. Transport: PA(15:0/15:1(9Z)) [Mitochondrial Outer Membrane] => PA(15:0/15:1(9Z)) [Inner Membrane]; transporter: Ups1/Mdm35p heterodimer (UPS1, MDM35)
5. Transport: PA(15:0/15:1(9Z)) [Endoplasmic Reticulum] => PA(15:0/15:1(9Z)) [Mitochondrial Outer Membrane]; transporter: ERMES COMPLEX (MMM1, MDM12, MDM10, MDM34)
6. PA(15:0/15:1(9Z)) + Cytidine triphosphate + Hydrogen Ion => CDP-DG(15:0/15:1(9Z)) + Pyrophosphate; catalyst: Phosphatidate cytidylyltransferase (CDS1, TAM41); EC 2.7.7.41
7. CDP-DG(15:0/15:1(9Z)) + Glycerol 3-phosphate => PGP(15:0/15:1(9Z)) + Cytidine monophosphate + Hydrogen Ion; catalyst: CDP-diacylglycerol--glycerol-3-phosphate 3-phosphatidyltransferase (PGS1); EC 2.7.8.5
8. PGP(15:0/15:1(9Z)) + Water => PG(15:0/15:1(9Z)) + Phosphate; catalyst: Phosphatidylglycerophosphatase GEP4, mitochondrial (GEP4); EC 3.1.3.27
9. PG(15:0/15:1(9Z)) + CDP-DG(16:0/20:1(13Z)) => Cytidine monophosphate + Hydrogen Ion + CL(15:0/15:1(9Z)/16:0/20:1(13Z)); catalyst: Cardiolipin synthase (CMP-forming) (CRD1); EC 2.7.8.41
10. CL(15:0/15:1(9Z)/16:0/20:1(13Z)) => CL(15:0/15:1(9Z)/16:0/20:1(13Z)) (the change is not specified)
11. CL(15:0/15:1(9Z)/16:0/20:1(13Z)) => 1-MLCL(0:0/15:0/15:1(9Z)/16:0); catalyst: lipase Cldp1 (CENPK1137D_3078)
12. 1-MLCL(0:0/15:0/15:1(9Z)/16:0) => 2-MLCL(15:0/15:1(9Z)/16:0/0:0)
13. 2-MLCL(15:0/15:1(9Z)/16:0/0:0) => 2-MLCL(15:0/15:1(9Z)/16:0/0:0) (the change is not specified)
14. 2-MLCL(15:0/15:1(9Z)/16:0/0:0) => CL(15:0/15:1(9Z)/16:0/20:1(13Z)); catalyst: transacylase Taz1p (CENPK1137D_1833)

Proteins:
Glycerol-3-phosphate O-acyltransferase 2 (GPT2, P36148); Glycerol-3-phosphate O-acyltransferase 1 (SCT1, P32784); acyl-CoA:lyso-phospholipid acyltransferase (ALE1, Q08548); Probable 1-acyl-sn-glycerol-3-phosphate acyltransferase (SLC1, P33333); Lipase 4 (TGL4, P36165); Lysophosphatidic acid:oleoyl-CoA acyltransferase 1 (LOA1, Q06508); Lipase 5 (TGL5, Q12043); CDP-diacylglycerol--glycerol-3-phosphate 3-phosphatidyltransferase (PGS1, P25578); Phosphatidate cytidylyltransferase, mitochondrial (TAM41, P53230); Phosphatidylglycerophosphatase GEP4, mitochondrial (GEP4, P38812); Protein UPS1, mitochondrial (UPS1, Q05776); Mitochondrial distribution and morphology protein 34 (MDM34, P53083); Phosphatidate cytidylyltransferase (CDS1, P38221); Mitochondrial distribution and morphology protein 35 (MDM35, O60200); Maintenance of mitochondrial morphology protein 1 (MMM1, P41800); Mitochondrial distribution and morphology protein 10 (MDM10, P18409); Mitochondrial distribution and morphology protein 12 (MDM12, Q92328); Cardiolipin synthase (CMP-forming) (CRD1, Q07560); lipase Cldp1 (CENPK1137D_3078, N1P9W4); transacylase Taz1p (CENPK1137D_1833, N1NWI7)

Metabolites:
(2E)-Hexadecenoyl-CoA; 1-MLCL(0:0/15:0/15:1(9Z)/16:0); 1-palmitoylglycerol 3-phosphate; 2-MLCL(15:0/15:1(9Z)/16:0/0:0); CDP-DG(15:0/15:1(9Z)); CDP-DG(16:0/20:1(13Z)); CL(15:0/15:1(9Z)/16:0/20:1(13Z)); Coenzyme A; Cytidine monophosphate; Cytidine triphosphate; Glycerol 3-phosphate; Glycerone phosphate; Hydrogen Ion; NADP; NADPH; PA(15:0/15:1(9Z)); PG(15:0/15:1(9Z)); PGP(15:0/15:1(9Z)); Palmityl-CoA; Phosphate; Pyrophosphate; Water

References:
PMID 8196651, PMID 7961476, PMID 15210723, PMID 7476212, PMID 8789261, PMID 9169874, PMID 11544256, PMID 8196765, PMID 24374639, PMID 7608137, PMID 1332308, PMID 8972579, PMID 8203164